Caprolactam degradation in Halomicrobium mukohataei (strain ATCC 700874 / DSM 12286 / JCM 9738 / NCIMB 13541)
Subsystem of Path2Models BMID000000141790, a genome-scale metabolic model of Halomicrobium mukohataei (strain ATCC 700874 / DSM 12286 / JCM 9738 / NCIMB 13541). It holds 1 reaction and 4 genes.
The model assigns no subsystems; reactions are grouped by the KEGG pathway of their KEGG reaction, so a group may be only a fragment of its pathway. Arrows are two-way because the pipeline did not curate directions.

1. (S)-3-hydroxyacyl-CoA:NAD+ oxidoreductase, EC 1.1.1.157, 1.1.1.35
   H(+) + NADH(2-) + 3-oxoadipyl-CoA(5-) <-> 3-hydroxyadipyl-CoA + NAD(+)  (intracellular)
   Genes: HMUK_RS12975 [Hmuk_2678] or HMUK_RS14100 [Hmuk_2910] or MetaCyc_GCKD_2107_MONOMER or MetaCyc_GCKD_2732_MONOMER

Genes: HMUK_RS12975, HMUK_RS14100, MetaCyc_GCKD_2107_MONOMER, MetaCyc_GCKD_2732_MONOMER